Lactobacillus plantarum strain RI-514 (Tjmoutinho/Lactobacillus): Ubiquinone and other terpenoid-quinone biosynthesis
Organism: Lactiplantibacillus plantarum
7 reactions and 8 genes.
The model file names no subsystems; reactions are grouped by the subsystem or pathway that their identifiers have in BiGG, VMH, KEGG or MetaCyc, so a group may be only a fragment of its pathway.

1. L-Tyrosine:2-oxoglutarate aminotransferase, EC 2.6.1.1, 2.6.1.5, 2.6.1.57
   2-Oxoglutarate + L-Tyrosine <=> L-Glutamate + p-hydroxyphenylpyruvate  (cytosol)
   Genes: (1590_._383_._peg_._1432 or 1590_._383_._peg_._1434 or 1590_._383_._peg_._2119 or 1590_._383_._peg_._2162 or 1590_._383_._peg_._2163 or 1590_._383_._peg_._2272 or 1590_._383_._peg_._723) or 1590_._383_._peg_._1673

2. rxn03397_c, EC 2.1.1.201
   S-Adenosyl-L-methionine + 2-Octaprenyl-6-methoxy-1,4-benzoquinone => S-Adenosyl-homocysteine + H+ + 2-Octaprenyl-3-methyl-6-methoxy-1,4-benzoquinone  (cytosol)

3. 2-Octaprenyl-3-methyl-6-methoxy-1,4-benzoquinone ,NADPH2:oxygen oxidoreductase, EC 1.14.13.-
   NADPH + O2 + H+ + 2-Octaprenyl-3-methyl-6-methoxy-1,4-benzoquinone => H2O + NADP + 2-Octaprenyl-3-methyl-5-hydroxy-6-methoxy-1,4-benzoquinone  (cytosol)

4. 3-demethylubiquinone-9 3-o-methyltransferase, EC 2.1.1.64
   S-Adenosyl-L-methionine + 2-Octaprenyl-3-methyl-5-hydroxy-6-methoxy-1,4-benzoquinone => S-Adenosyl-homocysteine + H+ + Ubiquinone-8  (cytosol)

5. all-trans-octaprenyl-diphosphate:4-hydroxybenzoate 3-octaprenyltransferase, EC 2.5.1.-, 2.5.1.39
   4-Hydroxybenzoate + Farnesylfarnesylgeraniol => PPi + H+ + 3-Octaprenyl-4-hydroxybenzoate  (cytosol)

6. 3-octaprenyl-4-hydroxybenzoate carboxy-lyase, EC 4.1.1.-
   H+ + 3-Octaprenyl-4-hydroxybenzoate => CO2 + 2-Octaprenylphenol  (cytosol)

7. S-adenosyl-L-methionine:3-(all-trans-octaprenyl)benzene-1,2-diol 2-O-methyltransferase, EC 2.1.1.222
   S-Adenosyl-L-methionine + 2-Octaprenyl-6-hydroxyphenol => S-Adenosyl-homocysteine + H+ + 2-Octaprenyl-6-methoxyphenol  (cytosol)